Bacillus subtilis (jmcamza/biotech-strains-gems): Tyrosine metabolism
Organism: Bacillus subtilis
3 reactions and 1 gene.
The model file names no subsystems; reactions are grouped by the subsystem or pathway that their identifiers have in BiGG, VMH, KEGG or MetaCyc, so a group may be only a fragment of its pathway.

reaction | equation | compartment | EC | gene rule | PMID
4 carboxy 2 hydroxymuconate 6 semialdehyde dehydrogenase | H2O + NAD+ + 2-Hydroxy-5-carboxymethylmuconate-Semialdehyde → 2 H+ + NADH + 5-Carboxymethyl-2-hydroxymuconate | cytosol | 1.2.1.60 | - | -
5 carboxymethyl 2 hydroxymuconate delta isomerase | 5-Carboxymethyl-2-hydroxymuconate → 5-Carboxy-2-oxohept-3-enedioate | cytosol | 5.3.3.10 | - | -
2-hydroxyhepta-2,4-diene-1,7-dioate isomerase | 2-Hydroxyhepta-2-4-dienedioate ⇌ 2-Oxohept-3-ene-1,7-dioate | cytosol | - | WP_013351771.1 | -